One subsystem of Leptolyngbya_sp.O-77 (paromita98/RECONSTRUCTION-OF-GENOME-SCALE-METABOLIC-MODEL), a genome-scale metabolic model of an organism or community that the file does not name: 12 reactions and 1 gene.

reaction | equation | compartment | EC | gene rule | PMID
ATP:2'-deoxy-5-hydroxymethylcytidine-5'-diphosphate phosphotransferase | ATP + 2'-Deoxy-5-hydroxymethylcytidine-5'-diphosphate ⇌ ADP + 2'-Deoxy-5-hydroxymethylcytidine-5'-triphosphate | cytosol | 2.7.4.6 | NZ_AP017367_1_3969967_3969521 | -
ATP:UDP phosphotransferase | ATP + UDP ⇌ ADP + UTP | cytosol | 2.7.4.6 | NZ_AP017367_1_3969967_3969521 | -
ATP:GDP phosphotransferase | ATP + GDP ⇌ ADP + GTP | cytosol | 2.7.4.6 | NZ_AP017367_1_3969967_3969521 | -
ATP:nucleoside-diphosphate phosphotransferase | ATP + NDP ⇌ ADP + NTP | cytosol | 2.7.4.6 | NZ_AP017367_1_3969967_3969521 | -
ATP:CDP phosphotransferase | ATP + CDP ⇌ ADP + CTP | cytosol | 2.7.4.6 | NZ_AP017367_1_3969967_3969521 | -
ATP:IDP phosphotransferase | ATP + IDP ⇌ ADP + ITP | cytosol | 2.7.4.6 | NZ_AP017367_1_3969967_3969521 | -
ATP:dADP phosphotransferase | ATP + dADP ⇌ ADP + dATP | cytosol | 2.7.4.6 | NZ_AP017367_1_3969967_3969521 | -
ATP:dGDP phosphotransferase | ATP + dGDP ⇌ ADP + dGTP | cytosol | 2.7.4.6 | NZ_AP017367_1_3969967_3969521 | -
ATP:dTDP phosphotransferase | ATP + dTDP ⇌ ADP + TTP | cytosol | 2.7.4.6 | NZ_AP017367_1_3969967_3969521 | -
ATP:dCDP phosphotransferase | ATP + dCDP ⇌ ADP + dCTP | cytosol | 2.7.4.6 | NZ_AP017367_1_3969967_3969521 | -
ATP:dUDP phosphotransferase | ATP + dUDP ⇌ ADP + dUTP | cytosol | 2.7.4.6 | NZ_AP017367_1_3969967_3969521 | -
ATP:dIDP phosphotransferase | ATP + dIDP ⇌ ADP + dITP | cytosol | 2.7.4.6 | NZ_AP017367_1_3969967_3969521 | -

Subsystem: guanosine deoxyribonucleotides de novo biosynthesis I